One subsystem of AGORA2 Escherichia coli KTE196, a genome-scale metabolic model of Escherichia coli KTE196, version 2.01: 17 reactions and 30 genes.

- N-acetylneuraminate => N-acetyl-D-mannosamine + Pyruvate in the cytosol. N-Acetylneuraminate lyase (EC 4.1.3.3), encoded by (A153_RS02745 or WP_000224714.1) or (A153_RS02745 or WP_000224714.1).
- N-acetyl-D-mannosamine + ATP => N-acetyl-D-mannosamine 6-phosphate(2-) + ADP + H+ in the cytosol. N-Acetyl-D-Mannosamine Kinase (EC 2.7.1.60), encoded by WP_001613922.1 or A153_RS02760.
- N-acetyl-D-mannosamine 6-phosphate(2-) <=> N-acetyl-D-glucosamine 6-phosphate(2-) in the cytosol. N-acetylmannosamine 6-phosphate epimerase (EC 5.1.3.9), encoded by WP_001313328.1 or A153_RS02755.
- N-acetyl-D-glucosamine 6-phosphate(2-) <=> N-Acetyl-D-glucosamine 1-phosphate in the cytosol. Phosphoacetylglucosamine Mutase (EC 5.4.2.3), encoded by WP_001613961.1 or WP_000816471.1 or A153_RS18870.
- N-Acetyl-D-glucosamine 1-phosphate + H+ + UTP => Diphosphate + UDP-N-acetyl-alpha-D-glucosamine(2-) in the cytosol. UDP-N-Acetylglucosamine Diphosphorylase (EC 2.7.7.23), encoded by 1181742.3.4645_5_4.peg.
- UDP-N-acetyl-alpha-D-glucosamine(2-) <=> UDP-N-acetyl-D-mannosamine in the cytosol. UDP-N-acetylglucosamine 2-epimerase (EC 5.1.3.14), encoded by WP_000866670.1 or A153_RS22055.
- H2O + 2 NAD+ + UDP-N-acetyl-D-mannosamine => 3 H+ + 2 NADH + UDP-N-acetyl-D-mannosaminouronate in the cytosol. UDP-N-acetyl-D-mannosamine oxidoreductase (EC 1.1.1.336), encoded by WP_000006621.1 or A153_RS22050.
- H2O + UDP-N-acetyl-alpha-D-glucosamine(2-) <=> N-acetyl-D-mannosamine + H+ + UDP in the cytosol. UDP-N-acetyl-D-glucosamine 2-epimerase (Hydrolysis) (EC 3.2.1.183, 5.1.3.14, 5.1.3.7), encoded by A153_RS22055 or WP_000866670.1.
- UDP-N-acetyl-alpha-D-glucosamine(2-) <=> UDP-N-acetyl-D-galactosamine(2-) in the cytosol. UDP-N-Acetylglucosamine 4-Epimerase (EC 5.1.3.7), encoded by A153_RS15240 or (WP_001265443.1 or A153_RS15240).
- (R)-3-Hydroxytetradecanoyl-[acyl-carrier protein] + UDP-N-acetyl-alpha-D-glucosamine(2-) <=> acyl carrier protein + UDP-3-O-(3-hydroxytetradecanoyl)-N-acetylglucosamine in the cytosol. UDP-N-acetylglucosamine acyltransferase (EC 2.3.1.129), encoded by A153_RS17905 or WP_000565966.1.
- Phosphoenolpyruvate + UDP-N-acetyl-alpha-D-glucosamine(2-) <=> phosphate + UDP-N-acetyl-3-O-(1-carboxyvinyl)-D-glucosamine in the cytosol. UDP-N-acetylglucosamine 1-carboxyvinyltransferase (EC 2.5.1.7), encoded by A153_RS02900 or WP_000357259.1.
- N-acetyl-D-glucosamine 6-phosphate(2-) + H2O => Acetate + D-Glucosamine 6-phosphate in the cytosol. N-Acetylglucosamine-6-Phosphate Deacetylase (EC 3.5.1.25), encoded by A153_RS15650 or WP_001613896.1 or WP_000271153.1.
- D-Glucosamine 6-phosphate + H2O => D-Fructose 6-phosphate + Ammonium in the cytosol. Glucosamine-6-Phosphate Deaminase (EC 3.5.99.6), encoded by WP_001613899.1 or A153_RS15645 or WP_001237072.1.
- D-Fructose 6-phosphate + L-glutamine => D-Glucosamine 6-phosphate + L-glutamate in the cytosol. Glutamine-Fructose-6-Phosphate Transaminase (EC 2.6.1.16), encoded by 1181742.3.4644.peg.
- N,N-diacetylchitobiose + H2O <=> 2 N-acetyl-D-glucosamine in the cytosol. Hexosaminidase (EC 3.2.1.52), encoded by WP_001612819.1.
- UDP-glucosamine <=> UDP-galactosamine in the cytosol. UDPglucosamine 4-epimerase, encoded by WP_001265443.1 or A153_RS15240.
- ATP + D-Glucosamine => ADP + D-Glucosamine 6-phosphate + H+ in the cytosol. Hexokinase (D-Glucosamine:ATP) (EC 2.7.1.1, 2.7.1.8), encoded by WP_001208138.1 or A153_RS07790.

Subsystem: Aminosugar metabolism